Cardiolipin Biosynthesis CL(i-14:0/i-14:0/18:2(9Z,11Z)/a-13:0)[rac] (PW594032)

Organism: Bos taurus
Category: Metabolic
Propagated by homology from PW402159

Description:
Cardiolipin (CL) is an important component of the inner mitochondrial membrane where it constitutes about 20% of the total lipid composition. It is essential for the optimal function of numerous enzymes that are involved in mitochondrial energy metabolism (Wikipedia). Cardiolipin biosynthesis occurs mainly in the mitochondria, but there also exists an alternative synthesis route for CDP-diacylglycerol that takes place in the endoplasmic reticulum. This second route may supplement this pathway. All membrane-localized enzymes are coloured dark green in the image. First, dihydroxyacetone phosphate (or glycerone phosphate) from glycolysis is used by the cytosolic enzyme glycerol-3-phosphate dehydrogenase [NAD(+)] to synthesize sn-glycerol 3-phosphate. Second, the mitochondrial outer membrane enzyme glycerol-3-phosphate acyltransferase esterifies an acyl-group to the sn-1 position of sn-glycerol 3-phosphate to form 1-acyl-sn-glycerol 3-phosphate (lysophosphatidic acid or LPA). Third, the enzyme 1-acyl-sn-glycerol-3-phosphate acyltransferase converts LPA into phosphatidic acid (PA or 1,2-diacyl-sn-glycerol 3-phosphate) by esterifying an acyl-group to the sn-2 position of the glycerol backbone. PA is then transferred to the inner mitochondrial membrane to continue cardiolipin synthesis. Fourth, magnesium-dependent phosphatidate cytidylyltransferase catalyzes the conversion of PA into CDP-diacylglycerol. Fifth, CDP-diacylglycerol--glycerol-3-phosphate 3-phosphatidyltransferase synthesizes phosphatidylglycerophosphate (PGP). Sixth, phosphatidylglycerophosphatase and protein-tyrosine phosphatase dephosphorylates PGP to form phosphatidylglycerol (PG). Last, cardiolipin synthase catalyzes the synthesis of cardiolipin by transferring a phosphatidyl group from a second CDP-diacylglycerol to PG. It requires a divalent metal cation cofactor.

Reactions among these elements:
1. Dihydroxyacetone phosphate + NADH => Glycerol 3-phosphate + NAD; catalyst: Glycerol-3-phosphate dehydrogenase [NAD(+)], cytoplasmic (GPD1)
2. Isotetradecanoyl-CoA + Glycerol 3-phosphate => Coenzyme A + LysoPA(i-14:0/0:0); catalyst: Glycerol-3-phosphate acyltransferase
3. LysoPA(i-14:0/0:0) + Isotetradecanoyl-CoA => PA(i-14:0/i-14:0) + Coenzyme A; catalyst: 1-Acyl-sn-glycerol-3-phosphate acyltransferase epsilon
4. Cytidine triphosphate + PA(i-14:0/i-14:0) => Pyrophosphate + CDP-DG(i-14:0/i-14:0); catalyst: Phosphatidate cytidylyltransferase 2
5. CDP-DG(i-14:0/i-14:0) + Glycerol 3-phosphate => PGP(i-14:0/i-14:0) + Cytidine monophosphate; catalyst: CDP-diacylglycerol--glycerol-3-phosphate 3-phosphatidyltransferase, mitochondrial

Proteins:
Glycerol-3-phosphate dehydrogenase [NAD(+)], cytoplasmic (GPD1, Q5EA88); Glycerol-3-phosphate dehydrogenase [NAD(+)], cytoplasmic (GPD1, Q2HJE6); Phosphatidate cytidylyltransferase 2 (CDS2, A0JNC1); CDP-diacylglycerol--glycerol-3-phosphate 3-phosphatidyltransferase, mitochondrial (PGS1, Q2KJ28); Glycerol-3-phosphate acyltransferase; 1-Acyl-sn-glycerol-3-phosphate acyltransferase epsilon; Phosphatidylglycerophosphatase and protein-tyrosine phosphatase 1; Cardiolipin synthase

Genes in the diagram:
GPAM, AGPAT4, PTPMT1, CRLS1

Metabolites:
CDP-DG(18:2(9Z,11Z)/a-13:0); CDP-DG(i-14:0/i-14:0); Coenzyme A; Cytidine monophosphate; Cytidine triphosphate; Dihydroxyacetone phosphate; Glycerol 3-phosphate; Hydrogen Ion; Isotetradecanoyl-CoA; LysoPA(i-14:0/0:0); NAD; NADH; PA(i-14:0/i-14:0); PG(16:0/16:0); PGP(i-14:0/i-14:0); Phosphate; Pyrophosphate; Water